Path2Models BMID000000140900: Linoleic acid metabolism
Organism: Hyphomicrobium denitrificans (strain ATCC 51888 / DSM 1869 / NCIB 11706 / TK 0415)
1 reaction and 3 genes.
The model assigns no subsystems; reactions are grouped by the KEGG pathway of their KEGG reaction, so a group may be only a fragment of its pathway. Arrows are two-way because the pipeline did not curate directions.

1. Linoleoyl-CoA,hydrogen-donor:oxygen oxidoreductase, EC 1.14.19.-, 1.14.19.3
   2 H2O + gamma-linolenate + an oxidized electron acceptor <-> AH2 + linoleate + dioxygen  (intracellular)
   Genes: MetaCyc_GIWL_739_MONOMER or MetaCyc_GIWL_2381_MONOMER or MetaCyc_GIWL_3189_MONOMER